SRR9220613.asm1 (Gibbons-Lab/2021_microbiome_course_data): Citric Acid Cycle
Organism: an organism or community that the file does not name
19 reactions and 38 genes.
The model file names no subsystems; reactions are grouped by the subsystem or pathway that their identifiers have in BiGG, VMH, KEGG or MetaCyc, so a group may be only a fragment of its pathway.

1. Oxoglutarate dehydrogenase (dihydrolipoamide S-succinyltransferase) (AKGDb), EC 2.3.1.61
   CoA + S Succinyldihydrolipoamide → Dihydrolipoamide + Succinyl-CoA  (cytosol)
   Genes: k141_9_27

2. Succinyl-CoA synthetase (ADP-forming) (SUCOAS), EC 6.2.1.5
   ATP + CoA + Succinate ⇌ ADP + Phosphate + Succinyl-CoA  (cytosol)
   Genes: k141_9_29 or k141_9_78 or (k141_9_28 and k141_9_29)

3. FRD, EC 1.3.5.1
   FADH2 + Fumarate → FAD + Succinate  (cytosol)
   Genes: (k141_9_24 and k141_9_25) or (k141_30_204 and k141_30_205 and k141_30_206)

4. Fumarate reductase (FRD3), EC 1.3.99.1
   2-Demethylmenaquinol 8 + Fumarate → 2-Demethylmenaquinone 8 + Succinate  (cytosol)
   Genes: k141_9_24 or (k141_9_24 and k141_9_25) or (k141_30_203 and k141_30_204 and k141_30_205 and k141_30_206) or (k141_9_22 and k141_9_23 and k141_9_24 and k141_9_25)

5. Fumarase (FUM), EC 4.2.1.2
   Fumarate + H2O ⇌ L-Malate  (cytosol)
   Genes: k141_22_202 or k141_22_203 or k141_30_128 or k141_39_28 or k141_39_29 or (k141_22_203 and k141_30_128)

6. Malate dehydrogenase (MDH), EC 1.1.1.299, 1.1.1.37
   L-Malate + NAD+ ⇌ H+ + NADH + Oxaloacetate  (cytosol)
   Genes: k141_22_40

7. Citrate synthase (CS), EC 2.3.3.1, 2.3.3.16, 2.3.3.3
   Acetyl-CoA + H2O + Oxaloacetate → Citrate + CoA + H+  (cytosol)
   Genes: k141_21_329 or k141_9_127 or k141_9_21

8. Aconitate hydratase (ACONT), EC 4.2.1.3
   Citrate ⇌ Isocitrate  (cytosol)
   Genes: k141_18_159 or k141_22_400 or k141_22_401 or k141_22_447

9. Aconitase (half-reaction B, Isocitrate hydro-lyase) (ACONTb), EC 4.2.1.3
   Cis-Aconitate + H2O ⇌ Isocitrate  (cytosol)
   Genes: k141_18_159 or k141_22_400 or k141_22_447

10. Isocitrate dehydrogenase (NADP) (ICDHyr), EC 1.1.1.42
   Isocitrate + NADP+ ⇌ 2-Oxoglutarate + CO2 + NADPH  (cytosol)
   Genes: k141_39_278

11. 2-Oxogluterate dehydrogenase (AKGDH), EC 1.2.1.52, 1.2.4.2, 1.8.1.4, 2.3.1.61
   2-Oxoglutarate + CoA + NAD+ → CO2 + NADH + Succinyl-CoA  (cytosol)
   Genes: (k141_22_444 and k141_23_6) or (k141_9_26 and k141_9_27) or (k141_22_444 and k141_9_26 and k141_9_27)

12. MNXR84838 (KGD2)
   2-Oxoglutarate + CoA + 2 Oxidized ferredoxin → CO2 + 2 Reduced ferredoxin + H+ + Succinyl-CoA  (cytosol)
   Genes: k141_9_26

13. 2 oxoglutarate decarboxylase (OXGDC), EC 4.1.1.71
   2-Oxoglutarate + H+ → CO2 + Succinic semialdehyde  (cytosol)
   Genes: k141_16_27 or k141_21_309 or k141_9_26

14. Aconitase (half-reaction A, Citrate hydro-lyase) (ACONTa), EC 4.2.1.3
   Citrate ⇌ Cis-Aconitate + H2O  (cytosol)
   Genes: k141_18_159 or k141_22_400 or k141_22_447

15. Citrate lyase (CITL), EC 4.1.3.6
   Citrate → Acetate + Oxaloacetate  (cytosol)
   Genes: (k141_16_359 and k141_16_360) or (k141_16_359 and k141_16_360 and k141_16_361) or (k141_16_358 and k141_16_359 and k141_16_360 and k141_16_361)

16. Malate dehydrogenase (ubiquinone 8 as acceptor) (MDH2)
   L-Malate + Ubiquinone-8 → Oxaloacetate + Ubiquinol-8  (cytosol)
   Genes: k141_21_363

17. Malate dehydrogenase (menaquinone 8 as acceptor) (MDH3)
   L-Malate + Menaquinone 8 → Menaquinol 8 + Oxaloacetate  (cytosol)
   Genes: k141_21_363

18. Fumarate reductase (FRD2)
   Fumarate + Menaquinol 8 → Menaquinone 8 + Succinate  (cytosol)
   Genes: k141_9_24 or (k141_9_24 and k141_9_25) or (k141_30_203 and k141_30_204 and k141_30_205 and k141_30_206) or (k141_9_22 and k141_9_23 and k141_9_24 and k141_9_25)

19. Succinate dehydrogenase (SUCD1), EC 1.3.5.1
   FADH2 + Fumarate → FAD + Succinate  (cytosol)
   Genes: k141_36_425 or k141_39_62 or (k141_9_24 and k141_9_25) or (k141_30_204 and k141_30_205 and k141_30_206) or (k141_9_22 and k141_9_23 and k141_9_24 and k141_9_25)

Genes: k141_18_159, k141_22_400, k141_22_401, k141_22_447, k141_22_444, k141_23_6, k141_9_26, k141_9_27, k141_16_359, k141_16_360, k141_16_361, k141_16_358, k141_21_329, k141_9_127, k141_9_21, k141_9_24, k141_9_25, k141_30_204, k141_30_205, k141_30_206, k141_30_203, k141_9_22, k141_9_23, k141_22_202, k141_22_203, k141_30_128, k141_39_28, k141_39_29, k141_39_278, k141_22_40, k141_21_363, k141_16_27, k141_21_309, k141_36_425, k141_39_62, k141_9_29, k141_9_78, k141_9_28